One subsystem of SRR9275076.asm1 (Gibbons-Lab/2021_microbiome_course_data), a genome-scale metabolic model of an organism or community that the file does not name: 26 reactions and 29 genes.
The model file names no subsystems; reactions are grouped by the subsystem or pathway that their identifiers have in BiGG, VMH, KEGG or MetaCyc, so a group may be only a fragment of its pathway.

1. 6-phospho-beta-glucosidase, EC 3.2.1.86
   H2O + Salicin 6-phosphate <-> 2-(Hydroxymethyl)phenol + D-Glucose 6-phosphate  (cytosol)
   Genes: k141_37_97

2. Glucose-6-phosphate phosphatase, EC 3.1.3.58, 3.1.3.9
   D-Glucose 6-phosphate + H2O -> D-Glucose + Phosphate  (cytosol)
   Genes: k141_25_183 or k141_25_233 or k141_37_489

3. GalMr_2
   Alpha D-glucose <-> D-Glucose  (cytosol)

4. Hexokinase (D-glucose:ATP), EC 2.7.1.1, 2.7.1.2
   ATP + D-Glucose -> ADP + D-Glucose 6-phosphate + H+  (cytosol)
   Genes: k141_25_233 or k141_27_126 or k141_30_8 or k141_3_11 or k141_3_9

5. Glucose-6-phosphate isomerase, EC 5.3.1.9
   D-Glucose 6-phosphate <-> D-Fructose 6-phosphate  (cytosol)
   Genes: k141_37_266

6. Glucose 6 phosphate isomerase, EC 5.3.1.9
   Beta D glucose 6 phosphate <-> D-Fructose 6-phosphate  (cytosol)
   Genes: k141_37_266

7. Glucose-6-phosphateisomerase,glycosome
   Alpha-D-glucose 6 phosphate <-> D-Fructose 6-phosphate  (cytosol)
   Genes: k141_37_266

8. Alcohol dehydrogenase (ethanol, NADP), EC 1.1.1.1, 1.1.1.184, 1.1.1.2, 1.1.1.21, 1.1.1.71
   Ethanol + NADP+ <-> Acetaldehyde + H+ + NADPH  (cytosol)
   Genes: k141_32_97 or k141_37_547

9. Enolase, EC 4.2.1.11
   D-Glycerate 2-phosphate <-> H2O + Phosphoenolpyruvate  (cytosol)
   Genes: k141_40_10

10. Pyruvate kinase, EC 2.7.1.40
   ADP + H+ + Phosphoenolpyruvate -> ATP + Pyruvate  (cytosol)
   Genes: k141_22_24

11. L-lactate dehydrogenase, EC 1.1.1.27
   L-Lactate + NAD+ <-> H+ + NADH + Pyruvate  (cytosol)
   Genes: k141_27_147

12. Pyruvate dehydrogenase, EC 1.2.1.51, 1.2.4.1, 1.8.1.4, 2.3.1.12
   CoA + NAD+ + Pyruvate -> Acetyl-CoA + CO2 + NADH  (cytosol)
   Genes: k141_25_220

13. Phosphoenolpyruvate synthase, EC 2.7.9.2
   ATP + H2O + Pyruvate -> AMP + 2 H+ + Phosphoenolpyruvate + Phosphate  (cytosol)
   Genes: k141_37_200

14. Fructose-bisphosphate aldolase, EC 4.1.2.13
   D-Fructose 1,6-bisphosphate <-> Dihydroxyacetone phosphate + Glyceraldehyde 3-phosphate  (cytosol)
   Genes: k141_37_73

15. Triose-phosphate isomerase, EC 5.3.1.1
   Dihydroxyacetone phosphate <-> Glyceraldehyde 3-phosphate  (cytosol)
   Genes: k141_25_82 or k141_25_83

16. Glyceraldehyde-3-phosphate dehydrogenase, EC 1.2.1.12, 1.2.1.59
   Glyceraldehyde 3-phosphate + NAD+ + Phosphate <-> 3-Phospho-D-glyceroyl phosphate + H+ + NADH  (cytosol)
   Genes: k141_27_110

17. Glyceraldehyde-3-phosphate dehydrogenase (NAD(P)+) (phosphorylating), EC 1.2.1.13, 1.2.1.59
   3-Phospho-D-glyceroyl phosphate + H+ + NADPH -> Glyceraldehyde 3-phosphate + NADP+ + Phosphate  (cytosol)
   Genes: k141_27_110

18. Phosphoglycerate kinase, EC 2.7.2.3
   3-Phospho-D-glycerate + ATP <-> 3-Phospho-D-glyceroyl phosphate + ADP  (cytosol)
   Genes: k141_25_83

19. Fructose-bisphosphatase, EC 3.1.3.11
   D-Fructose 1,6-bisphosphate + H2O -> D-Fructose 6-phosphate + Phosphate  (cytosol)
   Genes: k141_11_79 or k141_27_22

20. Glucose-1-phosphatase, EC 3.1.3.10
   D-Glucose 1-phosphate + H2O -> D-Glucose + Phosphate  (cytosol)
   Genes: k141_25_183 or k141_27_22

21. Glucose-1-phosphatase, EC 3.1.3.10
   D-Glucose 1-phosphate + H2O -> D-Glucose + Phosphate  (periplasm)
   Genes: k141_31_39

22. Glycine-cleavage complex, EC 1.8.1.4
   Dihydrolipolprotein H2S2X + NAD+ -> H+ + Lipoylprotein S2X + NADH  (cytosol)
   Genes: k141_25_220 or k141_4_18

23. Glucose-1-phosphate adenylyltransferase, EC 2.7.7.27
   ATP + D-Glucose 1-phosphate + H+ -> ADPglucose + Diphosphate  (cytosol)
   Genes: k141_22_64

24. Phosphoglycerate mutase, EC 5.4.2.1, 5.4.2.11, 5.4.2.12
   D-Glycerate 2-phosphate <-> 3-Phospho-D-glycerate  (cytosol)
   Genes: k141_22_45 or k141_37_411

25. 1,4-alpha-glucan branching enzyme (glycogen -> bglycogen), EC 2.4.1.18
   Glycogen C6H10O5 -> Branching glycogen  (cytosol)
   Genes: k141_22_13

26. Glycogen debranching enzyme (bglycogen -> glycogen), EC 2.4.1.18
   Branching glycogen -> Glycogen C6H10O5  (cytosol)
   Genes: k141_22_29

Subsystem: Glycolysis / Gluconeogenesis